1623.0 (lanl/friendlyNets): Purine metabolism
Organism: Ligilactobacillus ruminis
53 reactions and 44 genes.
The model file names no subsystems; reactions are grouped by the subsystem or pathway that their identifiers have in BiGG, VMH, KEGG or MetaCyc, so a group may be only a fragment of its pathway.

reaction | equation | compartment | EC | gene rule | PMID
XTP pyrophosphohydrolase | XTP + H2O → XMP + PPi + 2 H+ | cytosol | 3.6.1.-, 3.6.1.19, 3.6.1.66 | WP_003698800.1 | -
Xanthosine-5'-phosphate:L-glutamine amido-ligase (AMP-forming) | H2O + ATP + L-Glutamine + XMP → PPi + AMP + L-Glutamate + 3 H+ + GMP | cytosol | 6.3.5.2 | WP_172974467.1 or WP_172974467.1 | -
inosine-5'-phosphate:NADP+ oxidoreductase (aminating) | NADPH + GMP + 2 H+ → NADP + NH3 + IMP | cytosol | 1.6.6.8, 1.7.1.7 | WP_003693581.1 | -
IMP:L-aspartate ligase (GDP-forming) | GTP + L-Aspartate + IMP → Phosphate + GDP + 2 H+ + Adenylosuccinate | cytosol | 6.3.4.4 | WP_003697661.1 | -
N6-(1,2-dicarboxyethyl)AMP AMP-lyase (fumarate-forming) | Adenylosuccinate ⇌ AMP + Fumarate | cytosol | 4.3.2.2 | WP_003693640.1 or WP_003693640.1 | -
1-(5'-Phosphoribosyl)-5-amino-4-(N-succinocarboxamide)-imidazole AMP-lyase | SAICAR ⇌ H+ + Fumarate + AICAR | cytosol | 4.3.2.2 | WP_003693640.1 | -
1-(5'-Phosphoribosyl)-5-amino-4-imidazolecarboxamide:pyrophosphate phosphoribosyltransferase | AICAR + PPi + H+ ⇌ 5-Amino-4-imidazolecarboxyamide + PRPP | cytosol | 2.4.2.7 | WP_003698110.1 | -
IMP:diphosphate phospho-D-ribosyltransferase | PRPP + HYXN → PPi + H+ + IMP | cytosol | 2.4.2.8 | WP_003692912.1 | -
Inosine 5'-monophosphate phosphohydrolase | H2O + IMP → Inosine + Phosphate | cytosol | 3.1.3.5, 3.1.3.99 | WP_003693391.1 or WP_003698725.1 or WP_003698727.1 | -
Inosine ribohydrolase | H2O + Inosine ⇌ D-Ribose + HYXN | cytosol | 3.2.2.1, 3.2.2.2, 3.2.2.8 | WP_003692831.1 or WP_003697490.1 or WP_003694156.1 | -
Adenosine ribohydrolase | Adenosine + H2O ⇌ D-Ribose + Adenine | cytosol | 3.2.2.1, 3.2.2.7, 3.2.2.8 | WP_003692831.1 | -
Xanthosine ribohydrolase | Xanthosine + H2O ⇌ XAN + D-Ribose | cytosol | 3.2.2.1, 3.2.2.8 | WP_003692831.1 or WP_003697490.1 or WP_003694156.1 | -
Guanosine ribohydrolase | H2O + Guanosine ⇌ D-Ribose + Guanine | cytosol | 3.2.2.1, 3.2.2.8 | WP_003692831.1 or WP_003697490.1 or WP_003694156.1 | -
GMP:diphosphate 5-phospho-alpha-D-ribosyltransferase | Guanine + PRPP → PPi + H+ + GMP | cytosol | 2.4.2.22, 2.4.2.7, 2.4.2.8 | WP_003692912.1 | -
Guanosine 5'-monophosphate phosphohydrolase | H2O + GMP → Guanosine + Phosphate | cytosol | 3.1.3.5 | WP_003693391.1 or WP_003698725.1 or WP_003698727.1 | -
ATP:GMP phosphotransferase | ATP + H+ + GMP ⇌ ADP + GDP | cytosol | 2.7.4.8 | WP_003698624.1 or WP_003695629.1 | -
XMP:pyrophosphate phosphoribosyltransferase | PRPP + XAN → PPi + H+ + XMP | cytosol | 2.4.2.22, 2.4.2.8 | WP_003696982.1 | -
Xanthosine 5'-phosphate phosphohydrolase | H2O + XMP → Phosphate + Xanthosine | cytosol | 3.1.3.5 | WP_003693391.1 or WP_003698725.1 or WP_003698727.1 | -
IMP:NAD+ oxidoreductase | H2O + NAD + IMP ⇌ NADH + H+ + XMP | cytosol | 1.1.1.205 | WP_003691911.1 | -
AMP:diphosphate phospho-D-ribosyltransferase | PRPP + Adenine → PPi + AMP + H+ | cytosol | 2.4.2.7, 2.4.2.8 | WP_003698110.1 | -
IMP 1,2-hydrolase (decyclizing) | H2O + IMP ⇌ FAICAR | cytosol | 2.1.2.3, 3.5.4.10 | WP_003698001.1 | -
10-Formyltetrahydrofolate:5'-phosphoribosyl-5-amino-4-imidazolecarboxamide formyltransferase | 10-Formyltetrahydrofolate + AICAR ⇌ Tetrahydrofolate + FAICAR | cytosol | 2.1.2.3 | WP_003698001.1 | -
10-Formyltetrahydrofolate:5'-phosphoribosylglycinamide formyltransferase | 10-Formyltetrahydrofolate + GAR ⇌ H+ + Tetrahydrofolate + N-Formyl-GAR | cytosol | 2.1.2.2 | WP_259961889.1 | -
5'-Phosphoribosylformylglycinamide:L-glutamine amido-ligase (ADP-forming) | H2O + ATP + L-Glutamine + N-Formyl-GAR → ADP + Phosphate + L-Glutamate + H+ + 5'-Phosphoribosylformylglycinamidine | cytosol | 6.3.5.3 | WP_003697997.1 and WP_003693650.1 and WP_003697995.1 | -
2-(Formamido)-N1-(5-phosphoribosyl)acetamidine cyclo-ligase (ADP-forming) | 5'-Phosphoribosylformylglycinamidine + ATP → AIR + ADP + Phosphate + H+ | cytosol | 6.3.3.1 | WP_003698000.1 | -
5-amino-1-(5-phospho-D-ribosyl)imidazole:carbon-dioxide ligase (ADP-forming) | ATP + H2CO3 + AIR → ADP + Phosphate + H+ + 5-phosphoribosyl-5-carboxyaminoimidazole | cytosol | 6.3.4.18 | WP_003697988.1 | -
5-carboxyamino-1-(5-phospho-D-ribosyl)imidazole carboxymutase | 5-phosphoribosyl-5-carboxyaminoimidazole ⇌ 5'-Phosphoribosyl-4-carboxy-5-aminoimidazole | cytosol | 5.4.99.18 | WP_003697987.1 | -
1-(5-Phosphoribosyl)-5-amino-4-carboxyimidazole:L-aspartate ligase (ADP-forming) | 5'-Phosphoribosyl-4-carboxy-5-aminoimidazole + ATP + L-Aspartate → SAICAR + ADP + Phosphate + H+ | cytosol | 6.3.2.6 | WP_003697993.1 | -
5-phosphoribosylamine:diphosphate phospho-alpha-D-ribosyltransferase (glutamate-amidating) | H2O + L-Glutamine + PRPP → 5-Phosphoribosylamine + PPi + L-Glutamate + H+ | cytosol | 2.4.2.14 | WP_003693654.1 | -
5-Phospho-D-ribosylamine:glycine ligase (ADP-forming) | ATP + Glycine + 5-Phosphoribosylamine → ADP + Phosphate + H+ + GAR | cytosol | 6.3.4.13 | WP_003698002.1 | -
guanosine-3',5'-bis(diphosphate) 3'-diphosphohydrolase | Guanosine 3',5'-bis(diphosphate) + H2O → GDP + PPi | cytosol | 3.1.7.2 | WP_003698543.1 | -
Inosine 5'-triphosphate pyrophosphohydrolase | ITP + H2O → PPi + 2 H+ + IMP | cytosol | 3.6.1.-, 3.6.1.19, 3.6.1.8 | WP_003698800.1 | -
ATP:AMP phosphotransferase | ATP + AMP + H+ ⇌ 2 ADP | cytosol | 2.7.4.3 | WP_003692974.1 | -
2'-Deoxyguanosine 5'-triphosphate:oxydized-thioredoxin 2'-oxidoreductase | GTP + trdrd → H2O + dGTP + trdox | cytosol | 1.17.4.2 | WP_003697938.1 | -
dGTP:pyruvate 2-O-phosphotransferase | dGTP + Pyruvate ⇌ dGDP + Phosphoenolpyruvate + H+ | cytosol | 2.7.1.40 | WP_003698499.1 | -
dATP:pyruvate 2-O-phosphotransferase | Pyruvate + dATP ⇌ Phosphoenolpyruvate + H+ + dADP | cytosol | 2.7.1.40 | WP_003698499.1 | -
ATP:dAMP phosphotransferase | ATP + H+ + dAMP ⇌ ADP + dADP | cytosol | 2.7.4.11, 2.7.4.3 | WP_003692974.1 | -
ATP:(d)GMP phosphotransferase | ATP + H+ + dGMP ⇌ ADP + dGDP | cytosol | 2.7.4.12, 2.7.4.8 | WP_003698624.1 | -
dGTP triphosphohydrolase | H2O + dGTP ⇌ Triphosphate + Deoxyguanosine | cytosol | 3.1.5.1 | WP_003696436.1 | -
ATP:deoxyguanosine 5'-phosphotransferase | ATP + Deoxyguanosine → ADP + H+ + dGMP | cytosol | 2.7.1.113 | (WP_003697700.1 or WP_003697986.1) and (WP_003697700.1 or WP_003697986.1) | -
2'-Deoxyguanosine 5'-monophosphate phosphohydrolase | dGMP + H2O → Deoxyguanosine + Phosphate | cytosol | 3.1.3.5 | WP_003693391.1 or WP_003698725.1 or WP_003698727.1 | -
ADPribose ribophosphohydrolase | ADPribose + H2O → AMP + 2 H+ + ribose-5-phosphate | cytosol | 3.6.1.-, 3.6.1.13, 3.6.1.21 | WP_003694359.1 | -
2'-Deoxyadenosine 5'-diphosphate:oxidized-thioredoxin 2'-oxidoreductase | ADP + trdrd → H2O + dADP + trdox | cytosol | 1.17.4.1 | WP_003691764.1 and WP_003691766.1 and WP_003697230.1 | -
GTP:pyruvate 2-O-phosphotransferase | Pyruvate + GTP → GDP + Phosphoenolpyruvate + H+ | cytosol | 2.7.1.40 | WP_003698499.1 | -
ATP:GTP 3'-diphosphotransferase | ATP + GTP → Guanosine 5'-triphosphate,3'-diphosphate + AMP + 2 H+ | cytosol | 2.7.6.5 | WP_003698543.1 or WP_003697945.1 | -
GTP phosphohydrolase (vesicle-releasing) | H2O + GTP → Phosphate + GDP + H+ | cytosol | 3.6.1.15, 3.6.1.5, 3.6.5.1 | WP_003698613.1 | -
2'-Deoxyguanosine 5'-diphosphate:oxidized-thioredoxin 2'-oxidoreductase | GDP + trdrd → H2O + dGDP + trdox | cytosol | 1.17.4.1 | (WP_003691764.1 and WP_003691766.1 and WP_003697230.1) or WP_003694540.1 or WP_003697573.1 or WP_003697815.1 | -
2'-Deoxyinosine-5'-triphosphate pyrophosphohydrolase | dITP + H2O → dIMP + PPi + 2 H+ | cytosol | 3.6.1.-, 3.6.1.19 | WP_003698800.1 | -
2'-Deoxyadenosine 5'-triphosphate:oxydized-thioredoxin 2'-oxidoreductase | ATP + trdrd → H2O + dATP + trdox | cytosol | 1.17.4.2 | WP_003697938.1 | -
rxn04457 | 5-Hydroxy-2-oxo-4-ureido-2,5-dihydro-1H-imidazole-5-carboxylate → (R)-Allantoin + CO2 | cytosol | - | - | -
ATP:GDP phosphotransferase | ATP + GDP → ADP + GTP | cytosol | 2.7.4.6 | - | -
ATP:deoxyadenosine 5'-phosphotransferase | Deoxyadenosine + ATP → dAMP + ADP + H+ | cytosol | 2.7.1.76 | (WP_003697700.1 or WP_003697986.1) and (WP_003697700.1 or WP_003697986.1) | -
2'-Deoxyadenosine 5'-monophosphate phosphohydrolase | H2O + dAMP → Phosphate + Deoxyadenosine | cytosol | 3.1.3.5 | WP_003693391.1 or WP_003698725.1 or WP_003698727.1 | -